# Carbon metabolism - Arsenophonus endosymbiont of Aleurodicus dispersus
KEGG pathway aen01200
Organism: Arsenophonus endosymbiont of Aleurodicus dispersus (Prokaryotes > Bacteria > Enterobacteria > Arsenophonus)
Projected from a reference pathway through KEGG orthologs, so not all of it need apply to this organism.
Only part of this genome's gene assignments is listed here.
Class: Pathway map

Carbon metabolism is the most basic aspect of life. This map presents an overall view of central carbon metabolism, where the number of carbons is shown for each compound denoted by a circle, excluding a cofactor (CoA, CoM, THF, or THMPT) that is replaced by an asterisk. The map contains carbon utilization pathways of glycolysis (map00010), pentose phosphate pathway (map00030), and citrate cycle (map00020), and six known carbon fixation pathways (map00710 and map00720) as well as some pathways of methane metabolism (map00680). The six carbon fixation pathways are: (1) reductive pentose phosphate cycle (Calvin cycle) in plants and cyanobacteria that perform oxygenic photosynthesis, (2) reductive citrate cycle in photosynthetic green sulfur bacteria and some chemolithoautotrophs, (3) 3-hydroxypropionate bi-cycle in photosynthetic green nonsulfur bacteria, two variants of 4-hydroxybutyrate pathways in Crenarchaeota called (4) hydroxypropionate-hydroxybutyrate cycle and (5) dicarboxylate-hydroxybutyrate cycle, and (6) reductive acetyl-CoA pathway in methanogenic bacteria.

## Glycolysis, core module involving three-carbon compounds (module M00002, complete in this genome)
(1) Glycerone phosphate <=> D-Glyceraldehyde 3-phosphate. D-Glyceraldehyde 3-phosphate <=> Glycerone phosphate (R01015, EC 5.3.1.1). Catalysed by triosephosphate isomerase (TIM): tpiA (ARADI_0646).
(2) D-Glyceraldehyde 3-phosphate <=> 3-Phospho-D-glyceroyl phosphate. D-Glyceraldehyde 3-phosphate + Orthophosphate + NAD+ <=> 3-Phospho-D-glyceroyl phosphate + NADH + H+ (R01061, EC 1.2.1.12). Catalysed by glyceraldehyde 3-phosphate dehydrogenase (phosphorylating): gapA (ARADI_0557).
(3) 3-Phospho-D-glyceroyl phosphate <=> 3-Phospho-D-glycerate. ATP + 3-Phospho-D-glycerate <=> ADP + 3-Phospho-D-glyceroyl phosphate (R01512, EC 2.7.2.3). Catalysed by phosphoglycerate kinase: pgk (ARADI_0175).
(4) 3-Phospho-D-glycerate <=> 2-Phospho-D-glycerate. 2-Phospho-D-glycerate <=> 3-Phospho-D-glycerate (R01518, EC 5.4.2.11). Catalysed by 2,3-bisphosphoglycerate-dependent phosphoglycerate mutase: gpmA (ARADI_0644).
(5) 2-Phospho-D-glycerate <=> Phosphoenolpyruvate. 2-Phospho-D-glycerate <=> Phosphoenolpyruvate + H2O (R00658, EC 4.2.1.11). Catalysed by enolase 1/2/3: eno (ARADI_0165).
(6) Phosphoenolpyruvate => Pyruvate. ATP + Pyruvate <=> ADP + Phosphoenolpyruvate (R00200, EC 2.7.1.40). Catalysed by pyruvate kinase: pykA (ARADI_0256).

## Pentose phosphate pathway, oxidative phase, glucose-6P => ribulose-5P (module M00006, complete in this genome)
(1) beta-D-Glucose 6-phosphate => D-Glucono-1,5-lactone 6-phosphate. beta-D-Glucose 6-phosphate + NADP+ <=> D-Glucono-1,5-lactone 6-phosphate + NADPH + H+ (R02736, EC 1.1.1.363, 1.1.1.49). Catalysed by glucose-6-phosphate 1-dehydrogenase: zwf (ARADI_0259). Alternatively: beta-D-Glucose 6-phosphate + NAD+ <=> D-Glucono-1,5-lactone 6-phosphate + NADH + H+ (R10907, EC 1.1.1.363). Catalysed by glucose-6-phosphate 1-dehydrogenase: zwf.
(2) D-Glucono-1,5-lactone 6-phosphate => 6-Phospho-D-gluconate. D-Glucono-1,5-lactone 6-phosphate + H2O <=> 6-Phospho-D-gluconate (R02035, EC 3.1.1.31). Catalysed by 6-phosphogluconolactonase: pgl (ARADI_0560).
(3) 6-Phospho-D-gluconate => D-Ribulose 5-phosphate. 6-Phospho-D-gluconate + NADP+ <=> D-Ribulose 5-phosphate + CO2 + NADPH + H+ (R01528, EC 1.1.1.44). Catalysed by 6-phosphogluconate dehydrogenase: gnd (ARADI_0122). Alternatively: 6-Phospho-D-gluconate + NAD+ <=> D-Ribulose 5-phosphate + CO2 + NADH + H+ (R10221, EC 1.1.1.343). Catalysed by 6-phosphogluconate dehydrogenase: gnd.

## Pentose phosphate pathway, non-oxidative phase, fructose-6P => ribose-5P (module M00007, complete in this genome)
(1) D-Fructose 6-phosphate + D-Glyceraldehyde 3-phosphate <=> D-Erythrose 4-phosphate + D-Xylulose 5-phosphate (R01067, EC 2.2.1.1). Catalysed by transketolase: tktA (ARADI_0173).
(2) D-Erythrose 4-phosphate + D-Fructose 6-phosphate <=> Sedoheptulose 7-phosphate + D-Glyceraldehyde 3-phosphate. Sedoheptulose 7-phosphate + D-Glyceraldehyde 3-phosphate <=> D-Erythrose 4-phosphate + D-Fructose 6-phosphate (R08575, EC 2.2.1.2). Catalysed by transaldolase: talB (ARADI_0036).
(3) Sedoheptulose 7-phosphate + D-Glyceraldehyde 3-phosphate <=> D-Ribose 5-phosphate + D-Xylulose 5-phosphate (R01641, EC 2.2.1.1). Catalysed by transketolase: tktA.
(4) D-Xylulose 5-phosphate <=> D-Ribulose 5-phosphate. D-Ribulose 5-phosphate <=> D-Xylulose 5-phosphate (R01529, EC 5.1.3.1). Catalysed by ribulose-phosphate 3-epimerase: rpe (ARADI_0637).
(5) D-Ribulose 5-phosphate <=> D-Ribose 5-phosphate. D-Ribose 5-phosphate <=> D-Ribulose 5-phosphate (R01056, EC 5.3.1.6). Catalysed by ribose 5-phosphate isomerase A: rpiA (ARADI_0384).

## Phosphate acetyltransferase-acetate kinase pathway, acetyl-CoA => acetate (module M00579, complete in this genome)
(1) Acetyl-CoA <=> Acetyl phosphate. Acetyl-CoA + Orthophosphate <=> CoA + Acetyl phosphate (R00230, EC 2.3.1.8). Catalysed by phosphate acetyltransferase: pta (ARADI_0543).
(2) Acetyl phosphate <=> Acetate. ATP + Acetate <=> ADP + Acetyl phosphate (R00315, EC 2.7.2.1). Catalysed by acetate kinase: ackA (ARADI_0542).

## Reductive pentose phosphate cycle (Calvin cycle) (module M00165, partly present)
(1) CO2 + D-Ribulose 1,5-bisphosphate => 3-Phospho-D-glycerate. Reaction R00024.
(2) 3-Phospho-D-glycerate <=> 3-Phospho-D-glyceroyl phosphate. Reaction R01512 (pgk), as in step 3 of module M00002.
(3) 3-Phospho-D-glyceroyl phosphate <=> D-Glyceraldehyde 3-phosphate. Reaction R01061 (gapA), as in step 2 of module M00002.
(4) D-Glyceraldehyde 3-phosphate <=> Glycerone phosphate. Reaction R01015 (tpiA), as in step 1 of module M00002.
(5) D-Glyceraldehyde 3-phosphate + Glycerone phosphate <=> D-Fructose 1,6-bisphosphate. D-Fructose 1,6-bisphosphate <=> Glycerone phosphate + D-Glyceraldehyde 3-phosphate (R01068, EC 4.1.2.13). Catalysed by fructose-bisphosphate aldolase, class II: fbaA (ARADI_0176).
(6) D-Fructose 1,6-bisphosphate => D-Fructose 6-phosphate. Reaction R00762.
(7) D-Fructose 6-phosphate + D-Glyceraldehyde 3-phosphate <=> D-Erythrose 4-phosphate + D-Xylulose 5-phosphate. Reaction R01067 (tktA), as in step 1 of module M00007.
(8) D-Erythrose 4-phosphate + Glycerone phosphate => Sedoheptulose 1,7-bisphosphate. Sedoheptulose 1,7-bisphosphate <=> Glycerone phosphate + D-Erythrose 4-phosphate (R01829, EC 4.1.2.13). Catalysed by fructose-bisphosphate aldolase, class II: fbaA.
(9) From the product of step 7: D-Erythrose 4-phosphate + D-Fructose 6-phosphate <=> Sedoheptulose 7-phosphate + D-Glyceraldehyde 3-phosphate. Reaction R08575 (talB), as in step 2 of module M00007.
(10) From the product of step 8: Sedoheptulose 1,7-bisphosphate => Sedoheptulose 7-phosphate. Reaction R01845.
(11) Sedoheptulose 7-phosphate + D-Glyceraldehyde 3-phosphate <=> D-Ribose 5-phosphate + D-Xylulose 5-phosphate. Reaction R01641 (tktA), as in step 3 of module M00007.
(12) D-Ribose 5-phosphate <=> D-Ribulose 5-phosphate. Reaction R01056 (rpiA), as in step 5 of module M00007.
(13) From the product of step 11: D-Xylulose 5-phosphate <=> D-Ribulose 5-phosphate. Reaction R01529 (rpe), as in step 4 of module M00007.
(14) D-Ribulose 5-phosphate => D-Ribulose 1,5-bisphosphate. Reaction R01523.

## Further reactions
  Acetyl-CoA => Malonyl-CoA. ATP + Acetyl-CoA + HCO3- <=> ADP + Orthophosphate + Malonyl-CoA (R00742, EC 6.4.1.2). Catalysed by acetyl-CoA carboxylase, biotin carboxylase subunit: accC (ARADI_0696); acetyl-CoA carboxylase carboxyl transferase subunit alpha: accA (ARADI_0128); acetyl-CoA carboxylase carboxyl transferase subunit beta: accD (ARADI_0337); acetyl-CoA carboxylase biotin carboxyl carrier protein: accB (ARADI_0697).
  D-Fructose 6-phosphate => D-Fructose 1,6-bisphosphate. ATP + D-Fructose 6-phosphate <=> ADP + D-Fructose 1,6-bisphosphate (R00756, EC 2.7.1.11). Catalysed by 6-phosphofructokinase 1: pfkA (ARADI_0045).
  Glycine => L-Serine. 5,10-Methylenetetrahydrofolate + Glycine + H2O <=> Tetrahydrofolate + L-Serine (R00945, EC 2.1.2.1). Catalysed by glycine hydroxymethyltransferase: glyA (ARADI_0371).
  Glycine => Ammonia. Glycine + Tetrahydrofolate + NAD+ <=> 5,10-Methylenetetrahydrofolate + Ammonia + CO2 + NADH + H+ (R01221, EC 1.4.1.27). Catalysed by dihydrolipoyl dehydrogenase: lpdA (ARADI_0380).
  10-Formyltetrahydrofolate => 5,10-Methenyltetrahydrofolate. 5,10-Methenyltetrahydrofolate + H2O <=> 10-Formyltetrahydrofolate + H+ (R01655, EC 3.5.4.9). Catalysed by methylenetetrahydrofolate dehydrogenase (NADP+) / methenyltetrahydrofolate cyclohydrolase: folD (ARADI_0304).
  5,10-Methenyltetrahydrofolate => 5,10-Methylenetetrahydrofolate. 5,10-Methylenetetrahydrofolate + NADP+ <=> 5,10-Methenyltetrahydrofolate + NADPH (R01220, EC 1.5.1.5). Catalysed by methylenetetrahydrofolate dehydrogenase (NADP+) / methenyltetrahydrofolate cyclohydrolase: folD.
  Dihydrolipoylprotein => Lipoylprotein. Dihydrolipoylprotein + NAD+ <=> Lipoylprotein + NADH + H+ (R03815, EC 1.8.1.4). Catalysed by dihydrolipoyl dehydrogenase: lpdA.
  3-Phosphonooxypyruvate => O-Phospho-L-serine. O-Phospho-L-serine + 2-Oxoglutarate <=> 3-Phosphonooxypyruvate + L-Glutamate (R04173, EC 2.6.1.52). Catalysed by phosphoserine aminotransferase: serC (ARADI_0366).
  D-Ribose 5-phosphate <=> 5-Phospho-alpha-D-ribose 1-diphosphate. ATP + D-Ribose 5-phosphate <=> AMP + 5-Phospho-alpha-D-ribose 1-diphosphate (R01049, EC 2.7.6.1). Catalysed by ribose-phosphate pyrophosphokinase: prs (ARADI_0232).
  Pyruvate => Acetyl-CoA. Pyruvate + CoA + NAD+ <=> Acetyl-CoA + CO2 + NADH + H+ (R00209, EC 1.2.1.104). Catalysed by pyruvate dehydrogenase E1 component: aceE (ARADI_0378); dihydrolipoyl dehydrogenase: lpdA; pyruvate dehydrogenase E2 component (dihydrolipoyllysine-residue acetyltransferase): aceF (ARADI_0379).
  2-Oxoglutarate => Succinyl-CoA. 2-Oxoglutarate + CoA + NAD+ <=> Succinyl-CoA + CO2 + NADH + H+ (R08549, EC 1.2.1.105). Catalysed by dihydrolipoyl dehydrogenase: lpdA.

## Modules complete in this genome
  Glycolysis, core module involving three-carbon compounds (M00002)
  PRPP biosynthesis, ribose-5P => PRPP (M00005)
  Pentose phosphate pathway, oxidative phase, glucose-6P => ribulose-5P (M00006)
  Pentose phosphate pathway, non-oxidative phase, fructose-6P => ribose-5P (M00007)
  Phosphate acetyltransferase-acetate kinase pathway, acetyl-CoA => acetate (M00579)
  Pyruvate oxidation, pyruvate => acetyl-CoA (M00307)
